One subsystem of Streptococcus gordonii str. Challis substr. CH1 (cgj-tang/MAMBO_MCMC_run), a genome-scale metabolic model of Streptococcus gordonii str. Challis substr. CH1: 57 reactions and 44 genes.
The model file names no subsystems; reactions are grouped by the subsystem or pathway that their identifiers have in BiGG, VMH, KEGG or MetaCyc, so a group may be only a fragment of its pathway.

1. 4-Hydroxy-L-threonine synthase, EC 4.2.3.1
   H2O + O-Phospho-4-hydroxy-L-threonine → 4-Hydroxy-L-threonine + phosphate  (cytosol)
   Genes: g.1638.peg.224

2. acyl-carrier protein synthase, EC 2.7.8.7
   apoprotein + CoA → acyl carrier protein + H+ + adenosine 3',5'-bismonophosphate(4-)  (cytosol)
   Genes: g.1638.peg.1415 or g.1638.peg.1666

3. 4-amino-4-deoxychorismate synthase, EC 2.6.1.85
   chorismate + L-glutamine → 4-amino-4-deoxychorismate + L-glutamate(1-)  (cytosol)
   Genes: 467705.8.peg.306 and 467705.8.peg.635

4. 4-aminobenzoate synthase, EC 4.1.3.38
   4-amino-4-deoxychorismate → 4-Aminobenzoate + H+ + pyruvate  (cytosol)
   Genes: 467705.8.peg.306 or 467705.8.peg.635

5. dihydropteroate synthase, EC 2.5.1.15
   4-Aminobenzoate + 6-hydroxymethyl-dihydropterin pyrophosphate → Dihydropteroate + Diphosphate  (cytosol)
   Genes: 467705.8.peg.1856

6. dihydrofolate synthase, EC 6.3.2.12
   ATP + Dihydropteroate + L-glutamate(1-) → ADP + 7,8-Dihydrofolate + H+ + phosphate  (cytosol)
   Genes: 467705.8.peg.1855 or 467705.8.peg.1960

7. dihydrofolate reductase, EC 1.5.1.3
   7,8-Dihydrofolate + H+ + NADPH ⇌ NADP+ + 5,6,7,8-Tetrahydrofolate  (cytosol)
   Genes: 467705.8.peg.1103 or 467705.8.peg.346

8. 1-deoxy-D-xylulose 5-phosphate synthase, EC 4.1.3.37
   Glyceraldehyde 3-phosphate + H+ + pyruvate → CO2 + 1-deoxy-D-xylulose 5-phosphate  (cytosol)

9. 1-deoxy-D-xylulose reductoisomerase, EC 1.1.1.267
   1-deoxy-D-xylulose 5-phosphate + H+ + NADPH → 2-C-methyl-D-erythritol 4-phosphate + NADP+  (cytosol)

10. 2-C-methyl-D-erythritol 4-phosphate cytidylyltransferase, EC 2.7.7.60
   2-C-methyl-D-erythritol 4-phosphate + CTP + H+ → 4-(cytidine 5-diphospho)-2-C-methyl-D-erythritol + Diphosphate  (cytosol)
   Genes: g.1638.peg.1812

11. 4-(cytidine 5-diphospho)-2-C-methyl-D-erythritol kinase, EC 2.7.1.148
   4-(cytidine 5-diphospho)-2-C-methyl-D-erythritol + ATP → 2-phospho-4-(cytidine 5-diphospho)-2-C-methyl-D-erythritol + ADP + H+  (cytosol)

12. 2-C-methyl-D-erythritol 2,4-cyclodiphosphate synthase, EC 4.6.1.12
   2-phospho-4-(cytidine 5-diphospho)-2-C-methyl-D-erythritol → 2-C-methyl-D-erythritol 2,4-cyclodiphosphate + CMP  (cytosol)

13. 2C-methyl-D-erythritol 2,4 cyclodiphosphate dehydratase, EC 1.17.7.1
   2-C-methyl-D-erythritol 2,4-cyclodiphosphate + NADH → 1-hydroxy-2-methyl-2-(E)-butenyl 4-diphosphate + H2O + NAD+  (cytosol)

14. 1-hydroxy-2-methyl-2-(E)-butenyl 4-diphosphate reductase (dmpp), EC 1.17.1.2
   1-hydroxy-2-methyl-2-(E)-butenyl 4-diphosphate + H+ + NADH → Dimethylallyl diphosphate + H2O + NAD+  (cytosol)

15. dimethylallyltranstransferase, EC 2.5.1.1
   Dimethylallyl diphosphate + Isopentenyl diphosphate → Geranyl diphosphate + Diphosphate  (cytosol)
   Genes: g.1638.peg.1818 and Unknown and Unknown and Unknown

16. geranyltranstransferase, EC 2.5.1.10
   Geranyl diphosphate + Isopentenyl diphosphate → Farnesyl diphosphate + Diphosphate  (cytosol)
   Genes: (Unknown and Unknown and Unknown and g.1638.peg.1818) or g.1638.peg.1818

17. Undecaprenyl diphosphate synthase, EC 2.5.1.31
   Farnesyl diphosphate + 8 Isopentenyl diphosphate → 8 Diphosphate + Undecaprenyl diphosphate  (cytosol)
   Genes: g.1638.peg.695

18. isopentenyl-diphosphate D-isomerase, EC 5.3.3.2
   Isopentenyl diphosphate ⇌ Dimethylallyl diphosphate  (cytosol)
   Genes: g.1638.peg.1900

19. thiazole phosphate synthesis
   ATP + L-cysteine + 1-deoxy-D-xylulose 5-phosphate + L-tyrosine → 4-Hydroxy-benzyl alcohol + 4-Methyl-5-(2-phosphoethyl)-thiazole + L-alanine + AMP + CO2 + H2O + H+ + Diphosphate  (cytosol)
   Genes: g.1638.peg.546 and Unknown and Unknown and Unknown and Unknown and Unknown

20. Gamma-glutamylcysteine synthetase, EC 6.3.2.2
   ATP + L-cysteine + L-glutamate(1-) → ADP + gamma-L-Glutamyl-L-cysteine + H+ + phosphate  (cytosol)
   Genes: g.1638.peg.1334

21. glutathione synthetase, EC 6.3.2.3
   ATP + gamma-L-Glutamyl-L-cysteine + Glycine → ADP + Reduced glutathione + H+ + phosphate  (cytosol)
   Genes: g.1638.peg.1334

22. Glutamyl-tRNA synthetase, EC 6.1.1.17
   ATP + L-glutamate(1-) + tRNA (Glu) → AMP + L-Glutamyl-tRNA(Glu) + Diphosphate  (cytosol)
   Genes: g.1638.peg.17

23. S-adenosylmethione:2-demthylmenaquinole methyltransferase (menaquinone 8), EC 2.1.1.163
   2-Demethylmenaquinol 8 + S-Adenosyl-L-methionine → S-Adenosyl-L-homocysteine + H+ + Menaquinol 8  (cytosol)
   Genes: 467705.8.peg.227

24. Cobinamide adenyltransferase, EC 2.5.1.17
   ATP + Cobinamide + H+ ⇌ Adenosyl cobinamide + triphosphate(5-)  (cytosol)
   Genes: Unknown

25. Adenosyl cobinamide kinase, EC 2.7.1.156
   Adenosyl cobinamide + ATP → Adenosyl cobinamide phosphate + ADP + H+  (cytosol)
   Genes: Unknown

26. Adenosyl cobinamide phosphate guanyltransferase, EC 2.7.1.156
   Adenosyl cobinamide phosphate + GTP + H+ → Adenosine-GDP-cobinamide + Diphosphate  (cytosol)
   Genes: Unknown

27. Adenosylcobalamin 5-phosphate synthase, EC 3.1.3.73
   Adenosine-GDP-cobinamide + N1-(alpha-D-ribosyl)-5,6-dimethylbenzimidazole → Adenosylcobalamin + GMP + H+  (cytosol)
   Genes: Unknown

28. coproporphyrinogen oxidase (O2 required), EC 1.3.3.3
   Coproporphyrinogen III + 2 H+ + O2 → 2 CO2 + 2 H2O + Protoporphyrinogen IX  (cytosol)
   Genes: g.1638.peg.657

29. dephospho-CoA kinase, EC 2.7.1.24
   ATP + Dephospho-CoA → ADP + CoA + H+  (cytosol)
   Genes: 467705.8.peg.691

30. Erythrose 4-phosphate dehydrogenase, EC 1.2.1.72
   D-Erythrose 4-phosphate + H2O + NAD+ ⇌ 4-Phospho-D-erythronate + 2 H+ + NADH  (cytosol)
   Genes: 467705.8.peg.206

31. flavin reductase (NAD), EC 1.5.1.36, 1.5.1.41
   H+ + NADH + Riboflavin → NAD+ + Reduced riboflavin  (cytosol)
   Genes: g.1638.peg.1960

32. GTP cyclohydrolase I, EC 3.5.4.16
   GTP + H2O → 7,8-dihydroneopterin 3'-triphosphate(4-) + Formate + H+  (cytosol)
   Genes: 467705.8.peg.1824

33. GTP diphosphokinase, EC 2.7.6.5
   ATP + GTP → AMP + Guanosine 3-diphosphate 5-triphosphate + H+  (cytosol)
   Genes: g.1638.peg.727 or g.1638.peg.596 or g.1638.peg.1883

34. 6-hydroxymethyl-dihydropterin pyrophosphokinase, EC 2.7.6.3
   6-hydroxymethyl dihydropterin + ATP → 6-hydroxymethyl-dihydropterin pyrophosphate + AMP + H+  (cytosol)
   Genes: 467705.8.peg.1854

35. isochorismatase, EC 3.3.2.1
   H2O + Isochorismate → 2,3-Dihydro-2,3-dihydroxybenzoate + pyruvate  (cytosol)
   Genes: g.1638.peg.1111

36. 3-methyl-2-oxobutanoate hydroxymethyltransferase, EC 2.1.2.11
   3-methyl-2-oxobutanoate + H2O + 5,10-Methylenetetrahydrofolate → 2-Dehydropantoate + 5,6,7,8-Tetrahydrofolate  (cytosol)
   Genes: g.1638.peg.1440

37. NAD kinase, EC 2.7.1.23
   ATP + NAD+ → ADP + H+ + NADP+  (cytosol)
   Genes: g.1638.peg.905

38. NAD nucleosidase, EC 3.2.2.5
   H2O + NAD+ → ADPribose + H+ + Nicotinamide  (cytosol)

39. nicotinamidase, EC 3.5.1.19
   H2O + Nicotinamide → Nicotinate + Ammonium  (cytosol)
   Genes: g.1638.peg.1352

40. NAD synthase (nh3), EC 6.3.1.5
   ATP + Deamino-NAD+ + Ammonium → AMP + H+ + NAD+ + Diphosphate  (cytosol)
   Genes: 467705.8.peg.574

41. nicotinamide-nucleotide adenylyltransferase, EC 2.7.7.1
   ATP + H+ + NMN → NAD+ + Diphosphate  (cytosol)
   Genes: g.1638.peg.1243 or g.1638.peg.1336

42. nicotinate-nucleotide diphosphorylase (carboxylating), EC 2.4.2.19
   2 H+ + 5-Phospho-alpha-D-ribose 1-diphosphate + quinolinate(2-) → CO2 + Nicotinate D-ribonucleotide + Diphosphate  (cytosol)
   Genes: g.1638.peg.879

43. Nicotinate-nucleotide dimethylbenzimidazole phosphoribosyltransferase, EC 2.4.2.21
   5,6-Dimethylbenzimidazole + Nicotinate D-ribonucleotide → N1-(5-Phospho-alpha-D-ribosyl)-5,6-dimethylbenzimidazole + H+ + Nicotinate  (cytosol)
   Genes: Unknown

44. alpha-ribazole 5-phosphate phosphatase, EC 3.1.3.-
   N1-(5-Phospho-alpha-D-ribosyl)-5,6-dimethylbenzimidazole + H2O → phosphate + N1-(alpha-D-ribosyl)-5,6-dimethylbenzimidazole  (cytosol)
   Genes: Unknown

45. 2-octaprenyl-6-methoxyphenol hydroxylase (anaerobic), EC 1.14.13.-
   2-Octaprenyl-6-methoxyphenol + 2 ATP + 3 H2O + NAD+ → 2-Octaprenyl-6-methoxy-1,4-benzoquinol + 2 ADP + 3 H+ + NADH + 2 phosphate  (cytosol)

46. 2-Octaprenyl-6-methoxy-benzoquinol methylase, EC 2.1.1.201
   2-Octaprenyl-6-methoxy-1,4-benzoquinol + S-Adenosyl-L-methionine → 2-Octaprenyl-3-methyl-6-methoxy- 1,4-benzoquinol + S-Adenosyl-L-homocysteine + H+  (cytosol)
   Genes: 467705.8.peg.227

47. 2-Octaprenyl-3-methyl-6-methoxy-1,4-benzoquinol hydroxylase (anaerobic), EC 1.14.13.-
   2-Octaprenyl-3-methyl-6-methoxy- 1,4-benzoquinol + 2 ATP + 3 H2O + NAD+ → 2-Octaprenyl-3-methyl-5-hydroxy-6-methoxy-1,4-benzoquinol + 2 ADP + 3 H+ + NADH + 2 phosphate  (cytosol)

48. 3-Dimethylubiquinonol 3-methyltransferase, EC 2.1.1.64
   2-Octaprenyl-3-methyl-5-hydroxy-6-methoxy-1,4-benzoquinol + S-Adenosyl-L-methionine → S-Adenosyl-L-homocysteine + H+ + Ubiquinol-8  (cytosol)

49. 2-Octaprenylphenol hydroxylase (anaerobic)
   2-Octaprenylphenol + 2 ATP + 3 H2O + NAD+ → 2-Octaprenyl-6-hydroxyphenol + 2 ADP + 3 H+ + NADH + 2 phosphate  (cytosol)

50. pantothenate kinase, EC 2.7.1.33
   ATP + (R)-Pantothenate → D-4'-Phosphopantothenate + ADP + H+  (cytosol)
   Genes: 467705.8.peg.1040

51. phosphopantothenoylcysteine decarboxylase, EC 4.1.1.36
   N-((R)-4-Phosphopantothenoyl)-L-cysteine + H+ → CO2 + Pantetheine 4'-phosphate  (cytosol)
   Genes: 467705.8.peg.1176

52. pyridoxamine kinase, EC 4.2.3.12
   ATP + Pyridoxamine → ADP + H+ + Pyridoxamine 5'-phosphate  (cytosol)
   Genes: g.1638.peg.2029 or g.1638.peg.1293

53. pyridoxal kinase, EC 1.4.3.6
   ATP + Pyridoxal → ADP + H+ + Pyridoxal 5'-phosphate  (cytosol)
   Genes: 467705.8.peg.407 or 467705.8.peg.926

54. pyridoxine kinase, EC 3.4.2.1
   ATP + Pyridoxine → ADP + H+ + Pyridoxine 5'-phosphate  (cytosol)
   Genes: g.1638.peg.2029 or g.1638.peg.1293

55. riboflavin kinase, EC 2.7.1.26
   ATP + Riboflavin → ADP + FMN + H+  (cytosol)
   Genes: 467705.8.peg.1013

56. FMN adenylyltransferase, EC 2.7.7.2
   ATP + FMN + H+ → FAD + Diphosphate  (cytosol)
   Genes: 467705.8.peg.1013

57. thiamine-phosphate kinase, EC 2.7.4.16
   ATP + Thiamin monophosphate → ADP + Thiamine diphosphate  (cytosol)
   Genes: g.1638.peg.1054

Subsystem: Cofactor and Prosthetic Group Biosynthesis